One subsystem of SRR9275516.asm1 (Gibbons-Lab/2021_microbiome_course_data), a genome-scale metabolic model of an organism or community that the file does not name: 4 reactions and 2 genes.
The model file names no subsystems; reactions are grouped by the subsystem or pathway that their identifiers have in BiGG, VMH, KEGG or MetaCyc, so a group may be only a fragment of its pathway.

1. CMCBTFL
   Carboxymycobactin T (R=8 carbon, final carbon is carboxyl group) [cytosol] + Iron (Fe3+) [extracellular space] => Iron(III) chelated carboxymycobactin T (R=8 carbon, final carbon is carboxyl group) [cytosol]
   Genes: k141_22_100
   MetaNetX MNXR96798

2. CMCBTFU
   Iron(III) chelated carboxymycobactin T (R=8 carbon, final carbon is carboxyl group) => Carboxymycobactin T (R=8 carbon, final carbon is carboxyl group) + Iron (Fe3+) + H+  (cytosol)
   Genes: k141_22_100
   MetaNetX MNXR96799

3. Formyl coa hydrolase, EC 3.1.2.10
   Formyl-CoA(4-) + H2O => CoA + Formate + H+  (cytosol)
   Genes: k141_22_414
   Rhea 19741, 19742; KEGG R00521; MetaNetX MNXR99473

4. FORMCOAL
   ATP + CoA + Formate <=> AMP + Formyl-CoA(4-) + Diphosphate  (cytosol)
   MetaNetX MNXR99618

Genes: k141_22_100, k141_22_414

Subsystem: Redox Metabolism